A KEGG organism pathway
Organism: Vibrio parahaemolyticus RIMD 2210633 (Prokaryotes > Bacteria > other Gammaproteobacteria > Vibrio)
Projected from a reference pathway through KEGG orthologs, so not all of it need apply to this organism.

[Reactions]
1D-myo-Inositol 3-phosphate => myo-Inositol. 1D-myo-Inositol 3-phosphate + H2O <=> myo-Inositol + Orthophosphate (R01187, EC 3.1.3.25). Catalysed by myo-inositol-1(or 4)-monophosphatase: VP0593.
Inositol 1-phosphate => myo-Inositol. Inositol 1-phosphate + H2O <=> myo-Inositol + Orthophosphate (R01185, EC 3.1.3.25). Catalysed by myo-inositol-1(or 4)-monophosphatase: VP0593.
3-Oxopropanoate => Acetyl-CoA. 3-Oxopropanoate + CoA + NAD+ <=> Acetyl-CoA + CO2 + NADH + H+ (R00705, EC 1.2.1.18, 1.2.1.27). Catalysed by malonate-semialdehyde dehydrogenase (acetylating) / methylmalonate-semialdehyde dehydrogenase: VPA0621, VPA1122.
3-Oxopropanoate => Acetyl-CoA. 3-Oxopropanoate + CoA + NADP+ <=> Acetyl-CoA + CO2 + NADPH + H+ (R00706, EC 1.2.1.18). Catalysed by malonate-semialdehyde dehydrogenase (acetylating) / methylmalonate-semialdehyde dehydrogenase: VPA0621, VPA1122.
Glycerone phosphate => D-Glyceraldehyde 3-phosphate. D-Glyceraldehyde 3-phosphate <=> Glycerone phosphate (R01015, EC 5.3.1.1). Catalysed by triosephosphate isomerase (TIM): VP0239.
myo-Inositol 4-phosphate => myo-Inositol. myo-Inositol 4-phosphate + H2O <=> myo-Inositol + Orthophosphate (R01186, EC 3.1.3.25). Catalysed by myo-inositol-1(or 4)-monophosphatase: VP0593.

Name of this pathway: Inositol phosphate metabolism - Vibrio parahaemolyticus RIMD 2210633
KEGG pathway vpa00562
Class: Metabolism > Carbohydrate metabolism
